bin15.mdl (vicru93/Community-scale-metabolic-modelling-in-AD): Glycolysis / Gluconeogenesis
Organism: an organism or community that the file does not name
15 reactions and 54 genes.
The model file names no subsystems; reactions are grouped by the subsystem or pathway that their identifiers have in BiGG, VMH, KEGG or MetaCyc, so a group may be only a fragment of its pathway.

reaction | equation | compartment | EC | gene rule | PMID
rxn00781_c0: D-Glyceraldehyde-3-phosphate:NAD+ oxidoreductase(phosphorylating) | NAD + Phosphate + Glyceraldehyde3-phosphate <=> NADH + H+ + 1,3-Bisphospho-D-glycerate | cytosol | 1.2.1.59, 1.2.1.12 | bin15.fa_assembly.RAST.CDS.1982 and bin15.fa_assembly.RAST.CDS.1982_mRNA | -
rxn01100_c0: ATP:3-phospho-D-glycerate 1-phosphotransferase | ATP + 3-Phosphoglycerate <=> ADP + 1,3-Bisphospho-D-glycerate | cytosol | 2.7.2.3 | bin15.fa_assembly.RAST.CDS.941_mRNA and bin15.fa_assembly.RAST.CDS.941 | -
rxn00499_c0: (S)-Lactate:NAD+ oxidoreductase | NAD + L-Lactate <=> NADH + Pyruvate + H+ | cytosol | 1.1.1.27 | bin15.fa_assembly.RAST.CDS.1106_mRNA and bin15.fa_assembly.RAST.CDS.1377 and bin15.fa_assembly.RAST.CDS.1377_mRNA and bin15.fa_assembly.RAST.CDS.46_mRNA and bin15.fa_assembly.RAST.CDS.46 and bin15.fa_assembly.RAST.CDS.1106 | -
rxn00011_c0: pyruvate:thiamin diphosphate acetaldehydetransferase (decarboxylating) | Pyruvate + TPP + H+ => CO2 + 2-Hydroxyethyl-ThPP | cytosol | 4.1.1.1, 2.2.1.6, 1.2.4.1 | (bin15.fa_assembly.RAST.CDS.1990_mRNA and bin15.fa_assembly.RAST.CDS.1990) or (bin15.fa_assembly.RAST.CDS.1991_mRNA and bin15.fa_assembly.RAST.CDS.1991 and bin15.fa_assembly.RAST.CDS.11_mRNA and bin15.fa_assembly.RAST.CDS.11) | -
rxn13974_c0: pyruvate:ferredoxin 2-oxidoreductase (CoA-acetylating) | CoA + Pyruvate + 2 Oxidizedferredoxin => CO2 + Acetyl-CoA + H+ + 2 Reducedferredoxin | cytosol | 1.2.7.-, 1.2.7.1 | (bin15.fa_assembly.RAST.CDS.154 and bin15.fa_assembly.RAST.CDS.1219) or (bin15.fa_assembly.RAST.CDS.1218 and bin15.fa_assembly.RAST.CDS.154) or bin15.fa_assembly.RAST.CDS.1217 | -
rxn00747_c0: D-glyceraldehyde-3-phosphate aldose-ketose-isomerase | Glyceraldehyde3-phosphate <=> Glycerone-phosphate | cytosol | 5.3.1.1 | bin15.fa_assembly.RAST.CDS.942 and bin15.fa_assembly.RAST.CDS.942_mRNA | -
rxn08615_c0: glycogen synthase (ADPGlc) | ADPglucose + glycogen(n-1) <=> ADP + Glycogen | cytosol | 2.4.1.21 | bin15.fa_assembly.RAST.CDS.100_mRNA and bin15.fa_assembly.RAST.CDS.1503_mRNA and bin15.fa_assembly.RAST.CDS.460 and bin15.fa_assembly.RAST.CDS.1503 and bin15.fa_assembly.RAST.CDS.460_mRNA and bin15.fa_assembly.RAST.CDS.100 | -
rxn01106_c0: 2-Phospho-D-glycerate 2,3-phosphomutase | 2-Phospho-D-glycerate <=> 3-Phosphoglycerate | cytosol | 5.4.2.11, 5.4.2.1, 5.4.2.12 | bin15.fa_assembly.RAST.CDS.943_mRNA and bin15.fa_assembly.RAST.CDS.943 | -
rxn00543_c0: Ethanol:NAD+ oxidoreductase | NAD + Ethanol <=> NADH + H+ + Acetaldehyde | cytosol | 1.1.1.71, 1.1.1.1 | bin15.fa_assembly.RAST.CDS.1882 and bin15.fa_assembly.RAST.CDS.1757 and bin15.fa_assembly.RAST.CDS.2339 and bin15.fa_assembly.RAST.CDS.1882_mRNA | -
rxn00506_c0: Acetaldehyde:NAD+ oxidoreductase | H2O + NAD + Acetaldehyde => NADH + Acetate + 2 H+ | cytosol | 1.2.1.5, 1.2.1.3 | bin15.fa_assembly.RAST.CDS.2264 and bin15.fa_assembly.RAST.CDS.2264_mRNA | -
rxn00175_c0: Acetate:CoA ligase (AMP-forming) | ATP + CoA + Acetate => PPi + AMP + Acetyl-CoA + H+ | cytosol | 6.2.1.1 | bin15.fa_assembly.RAST.CDS.437_mRNA and bin15.fa_assembly.RAST.CDS.437 and bin15.fa_assembly.RAST.CDS.889_mRNA and bin15.fa_assembly.RAST.CDS.889 | -
rxn00459_c0: 2-phospho-D-glycerate hydro-lyase (phosphoenolpyruvate-forming) | 2-Phospho-D-glycerate <=> H2O + Phosphoenolpyruvate | cytosol | 4.2.1.11 | bin15.fa_assembly.RAST.CDS.1652_mRNA and bin15.fa_assembly.RAST.CDS.1652 and bin15.fa_assembly.RAST.CDS.1051 and bin15.fa_assembly.RAST.CDS.1051_mRNA | -
rxn00148_c0: ATP:pyruvate 2-O-phosphotransferase | ADP + Phosphoenolpyruvate + H+ => ATP + Pyruvate | cytosol | 2.7.1.40 | bin15.fa_assembly.RAST.CDS.1572 and bin15.fa_assembly.RAST.CDS.1572_mRNA and bin15.fa_assembly.RAST.CDS.752_mRNA and bin15.fa_assembly.RAST.CDS.1557_mRNA and bin15.fa_assembly.RAST.CDS.1557 and bin15.fa_assembly.RAST.CDS.752 | -
rxn00558_c0: D-glucose-6-phosphate aldose-ketose-isomerase | D-glucose-6-phosphate <=> D-fructose-6-phosphate | cytosol | 5.3.1.9 | bin15.fa_assembly.RAST.CDS.910 and bin15.fa_assembly.RAST.CDS.910_mRNA | -
rxn01171_c0: D-glucose 1-epimerase | D-Glucose <=> beta-D-Glucose | cytosol | 5.1.3.3 | bin15.fa_assembly.RAST.CDS.2401_mRNA and bin15.fa_assembly.RAST.CDS.2401 | -